Pathway: Pinene, camphor and geraniol degradation - Acinetobacter sp. ASP199
KEGG pathway acaq00907
Organism: Acinetobacter sp. ASP199 (Prokaryotes > Bacteria > other Gammaproteobacteria > Acinetobacter)
Projected from a reference pathway through KEGG orthologs, so not all of it need apply to this organism.
Only part of this genome's gene assignments is listed here.
Class: Metabolism > Metabolism of terpenoids and polyketides

## Reactions
  7-Methyl-3-oxo-6-octenoyl-CoA => 5-Methylhex-4-enoyl-CoA. 7-Methyl-3-oxo-6-octenoyl-CoA + CoA <=> 5-Methylhex-4-enoyl-CoA + Acetyl-CoA (R08091, EC 2.3.1.16). Catalysed by acetyl-CoA acyltransferase: fadA (IHE35_01085).
  (2E)-5-Methylhexa-2,4-dienoyl-CoA => 3-Hydroxy-5-methylhex-4-enoyl-CoA. (2E)-5-Methylhexa-2,4-dienoyl-CoA + H2O <=> 3-Hydroxy-5-methylhex-4-enoyl-CoA (R08093, EC 4.2.1.17). Catalysed by 3-hydroxyacyl-CoA dehydrogenase / enoyl-CoA hydratase / 3-hydroxybutyryl-CoA epimerase / enoyl-CoA isomerase: fadB (IHE35_01090).
  3-Hydroxy-5-methylhex-4-enoyl-CoA => 5-Methyl-3-oxo-4-hexenoyl-CoA. 3-Hydroxy-5-methylhex-4-enoyl-CoA + NAD+ <=> 5-Methyl-3-oxo-4-hexenoyl-CoA + NADH + H+ (R08094, EC 1.1.1.35). Catalysed by 3-hydroxyacyl-CoA dehydrogenase / enoyl-CoA hydratase / 3-hydroxybutyryl-CoA epimerase / enoyl-CoA isomerase: fadB.
  5-Methyl-3-oxo-4-hexenoyl-CoA => 3-Methylcrotonyl-CoA. 5-Methyl-3-oxo-4-hexenoyl-CoA + CoA <=> 3-Methylcrotonyl-CoA + Acetyl-CoA (R08095, EC 2.3.1.16). Catalysed by acetyl-CoA acyltransferase: fadA.
  cis-2-Methyl-5-isopropylhexa-2,5-dienoyl-CoA => 3-Hydroxy-2,6-dimethyl-5-methylene-heptanoyl-CoA. cis-2-Methyl-5-isopropylhexa-2,5-dienoyl-CoA + H2O <=> 3-Hydroxy-2,6-dimethyl-5-methylene-heptanoyl-CoA (R06411, EC 4.2.1.17). Catalysed by 3-hydroxyacyl-CoA dehydrogenase / enoyl-CoA hydratase / 3-hydroxybutyryl-CoA epimerase / enoyl-CoA isomerase: fadB.
  trans-2-Methyl-5-isopropylhexa-2,5-dienoyl-CoA => 3-Hydroxy-2,6-dimethyl-5-methylene-heptanoyl-CoA. trans-2-Methyl-5-isopropylhexa-2,5-dienoyl-CoA + H2O <=> 3-Hydroxy-2,6-dimethyl-5-methylene-heptanoyl-CoA (R06412, EC 4.2.1.17). Catalysed by 3-hydroxyacyl-CoA dehydrogenase / enoyl-CoA hydratase / 3-hydroxybutyryl-CoA epimerase / enoyl-CoA isomerase: fadB.
